One subsystem of Clostridium_innocuum_HFG2 (aitorres2/Analysis-of-Metabolic-Interactions-in-a-Synthetic-Consortium-Including-Butyrogenic-Gut-Microbes), a genome-scale metabolic model of [Clostridium] innocuum: 7 reactions and 8 genes.

reaction | equation | compartment | EC | gene rule | PMID
4-Hydroxybutanoate:NAD+ oxidoreductase | NAD + 4-Hydroxybutanoate ⇌ H+ + NADH + 4-Oxobutanoate | cytosol | 1.1.1.61 | contig_46_162169_161087 or contig_9_67455_68564 | -
Butyryl-CoA dehydrogenase (Etf complex) | 2 NADH + Crotonyl-CoA + 2 Oxidizedferredoxin → 2 NAD + Butyryl-CoA + 2 Reducedferredoxin | cytosol | 1.3.1.109 | (contig_11_42352_43485 or contig_5_38749_37613) and contig_5_36758_35751 and contig_5_37579_36800 | -
Butanoyl-CoA:acetate CoA-transferase | Acetate + Butyryl-CoA ⇌ Acetyl-CoA + Butyrate | cytosol | 2.8.3.1, 2.8.3.8 | contig_43_109434_107884 or contig_5_33866_32325 | -
Acetoacetyl-CoA:acetate CoA-transferase | Acetate + Acetoacetyl-CoA ⇌ Acetyl-CoA + Acetoacetate | cytosol | 2.8.3.1, 2.8.3.8 | contig_43_109434_107884 or contig_5_33866_32325 | -
3-hydroxy-5-oxohexanoyl-CoA:acetate CoA-transferase | H+ + Acetyl-CoA + 3-Hydroxy-5-oxohexanoate ⇌ Acetate + 3-Hydroxy-5-oxohexanoyl-CoA | cytosol | 2.8.3.1, 2.8.3.8 | contig_43_109434_107884 or contig_5_33866_32325 | -
Acyl-CoA:acetate CoA-transferase | Acetate + Acyl-CoA → H+ + Acetyl-CoA + Alkanate | cytosol | 2.8.3.1, 2.8.3.8 | contig_43_109434_107884 or contig_5_33866_32325 | -
Acetyl-CoA:hexanoate-CoA transferase | Acetyl-CoA + Hexanoate ⇌ Acetate + Hexanoyl-CoA | cytosol | 2.8.3.1, 2.8.3.8 | contig_43_109434_107884 or contig_5_33866_32325 | -

Genes: contig_43_109434_107884, contig_5_33866_32325, contig_46_162169_161087, contig_9_67455_68564, contig_11_42352_43485, contig_5_38749_37613, contig_5_36758_35751, contig_5_37579_36800

Subsystem: succinate fermentation to butanoate